Nitrogen metabolism in Achromobacter xylosoxidans
Subsystem of Achromobacter xylosoxidans AC5204_G1324 (cristalzucsd/Achromobacter_xylosoxidans), a genome-scale metabolic model of Achromobacter xylosoxidans. It holds 16 reactions and 17 genes.
The model file names no subsystems; reactions are grouped by the subsystem or pathway that their identifiers have in BiGG, VMH, KEGG or MetaCyc, so a group may be only a fragment of its pathway.

1. Allantoinase (ALLTN), EC 3.5.2.5
   H2O + Allantoin → H+ + Allantoate  (cytoplasm)
   Genes: fig|222.462.peg.2736
   Rhea 30822, 30821; MetaNetX MNXR95769

2. Cyanate aminohydrolase (CYNTAH), EC 4.2.1.104
   3 H+ + Cyanate + Bicarbonate → Ammonium + 2 CO2  (cytoplasm)
   Genes: fig|222.462.peg.4489
   Rhea 11123, 11122; KEGG R10079; MetaNetX MNXR138188

3. Carbamate kinase (CBMKr), EC 2.7.2.2
   Ammonium + ATP + CO2 ⇌ 2 H+ + ADP + Carbamoyl phosphate  (cytoplasm)
   Genes: fig|222.462.peg.5608
   Rhea 10154, 10152; KEGG R00150; MetaNetX MNXR96482

4. Nitric oxide dioxygenase (NODOy), EC 1.14.12.17
   2 O2 + 2 Nitric oxide + Nicotinamide adenine dinucleotide phosphate - reduced → H+ + Nicotinamide adenine dinucleotide phosphate + 2 Nitrate  (cytoplasm)
   Genes: fig|222.462.peg.6811
   Rhea 19465, 19467; KEGG R05725; MetaNetX MNXR101997

5. Nitrate reductase (NADH) (NITR), EC 1.7.1.2
   H+ + Nicotinamide adenine dinucleotide - reduced + Nitrate ⇌ Nicotinamide adenine dinucleotide + H2O + Nitrite  (cytoplasm)
   Genes: fig|222.462.peg.3196 and fig|222.462.peg.3195
   Rhea 17913.0; KEGG R00794; MetaNetX MNXR101964

6. Nitrate reductase (NADH) (NTRIR2y), EC 1.7.1.4
   5 H+ + 3 Nicotinamide adenine dinucleotide phosphate - reduced + Nitrite ⇌ Ammonium + 3 Nicotinamide adenine dinucleotide phosphate + 2 H2O  (cytoplasm)
   Genes: fig|222.462.peg.3199 and fig|222.462.peg.3198

7. Nitric oxide dioxygenase (NODOx), EC 1.14.12.17
   2 O2 + 2 Nitric oxide + Nicotinamide adenine dinucleotide - reduced → H+ + Nicotinamide adenine dinucleotide + 2 Nitrate  (cytoplasm)
   Genes: fig|222.462.peg.6811
   Rhea 19472, 19469; KEGG R05724; MetaNetX MNXR101996

8. NADH:flavorubredoxin oxidoreductase (NHFRBO), EC 1.7.1.14
   H+ + 2 Nitric oxide + Nicotinamide adenine dinucleotide - reduced → Nicotinamide adenine dinucleotide + Nitrous oxide + H2O  (cytoplasm)
   Genes: fig|222.462.peg.5831 and fig|222.462.peg.1160
   Rhea 29610, 29609; KEGG R02492; MetaNetX MNXR101954

9. Phenethylamine oxidase (PEAMNOpp), EC 1.4.3.4, 1.4.3.22, 1.4.3.21, 1.4.3.6
   Phenethylamine + H2O + O2 → Ammonium + Phenylacetaldehyde + Hydrogen peroxide  (periplasm)
   Rhea 25268, 25267; KEGG R02613; MetaNetX MNXR102461

10. Oxamate transcarbamoylase (OXAMTC), EC 2.1.3.5
   Phosphate + Oxalureate → Oxamate + Carbamoyl phosphate  (cytoplasm)
   Genes: fig|222.462.peg.4020
   Rhea 22986, 22985; KEGG R02937; MetaNetX MNXR102236

11. Ureidoglycine aminohydrolase (UGCIAMH)
   H2O + S-ureidoglycine → Ammonium + (-)-Ureidoglycolate  (cytoplasm)

12. Ureidoglycolate hydrolase (UGLYCH), EC 3.5.3.19, 3.5.1.116
   2 H+ + H2O + (-)-Ureidoglycolate → Glyoxylate + 2 Ammonium + CO2  (cytoplasm)
   Rhea 19811, 19810; KEGG R00469; MetaNetX MNXR105091

13. Formamidase (FORA), EC 3.5.1.49
   H2O + Formamide → Ammonium + Formate  (cytoplasm)
   Genes: fig|222.462.peg.4603

14. Urea carboxylase (UREASE), EC 6.3.4.6
   Urea + ATP + Bicarbonate ⇌ H+ + ADP + Phosphate + Allophanate  (cytoplasm)
   Genes: fig|222.462.peg.3377

15. Allophanate hydrolase (ALPHNH), EC 3.5.1.54
   3 H+ + H2O + Allophanate ⇌ 2 Ammonium + 2 CO2  (cytoplasm)
   Genes: (fig|222.462.peg.1651 and (fig|222.462.peg.1650 or fig|222.462.peg.1327)) or fig|222.462.peg.3374

16. Nitrate reductase (Ubiquinol-8) (NO3R1bpp)
   H2O [periplasm] + Nitrite [periplasm] + Ubiquinone-8 [cytoplasm] ⇌ Ubiquinol-8 [cytoplasm] + Nitrate [periplasm]
   Rhea 29126, 29125; MetaNetX MNXR101987